A KEGG organism pathway
Organism: Ancylobacter novellus (Prokaryotes > Bacteria > Alphaproteobacteria > Ancylobacter)
Derived from the reference map by orthology, which does not show that the pathway is active here.

Reaction sequence 1
Step 1: IMP => Xanthosine 5'-phosphate. IMP + NAD+ + H2O <=> Xanthosine 5'-phosphate + NADH + H+ (R01130, EC 1.1.1.205). Catalysed by IMP dehydrogenase: Snov_0957.
Step 2: Xanthosine 5'-phosphate => GMP. ATP + Xanthosine 5'-phosphate + Ammonia <=> AMP + Diphosphate + GMP (R01230, EC 6.3.5.2). Catalysed by GMP synthase (glutamine-hydrolysing): Snov_0960, Snov_3392. Alternatively: ATP + Xanthosine 5'-phosphate + L-Glutamine + H2O <=> AMP + Diphosphate + GMP + L-Glutamate (R01231, EC 6.3.5.2). Catalysed by GMP synthase (glutamine-hydrolysing): Snov_0960, Snov_3392.
Step 3: GMP <=> GDP. ATP + GMP <=> ADP + GDP (R00332, EC 2.7.4.8). Catalysed by guanylate kinase: Snov_1090.
Step 4: GDP <=> GTP. ATP + GDP <=> ADP + GTP (R00330, EC 2.7.4.6). Catalysed by nucleoside-diphosphate kinase: Snov_1106.

Reaction sequence 2
Step 1: UMP <=> UDP. ATP + UMP <=> ADP + UDP (R00158, EC 2.7.4.22). Catalysed by uridylate kinase: Snov_1836.
Step 2: UDP <=> UTP. ATP + UDP <=> ADP + UTP (R00156, EC 2.7.4.6). Catalysed by nucleoside-diphosphate kinase: Snov_1106.
Step 3: UTP => CTP. ATP + UTP + Ammonia <=> ADP + Orthophosphate + CTP (R00571, EC 6.3.4.2). Catalysed by CTP synthase: Snov_1810. Alternatively: ATP + UTP + L-Glutamine + H2O <=> ADP + Orthophosphate + CTP + L-Glutamate (R00573, EC 6.3.4.2). Catalysed by CTP synthase: Snov_1810.
Step 4: CTP <=> CDP. ATP + CDP <=> ADP + CTP (R00570, EC 2.7.4.6). Catalysed by nucleoside-diphosphate kinase: Snov_1106.

Reaction sequence 3 (genes listed for only part of it)
Step 1: AMP => IMP. Reaction R00181. No gene is listed for this step.
Step 2: IMP => Inosine. IMP + H2O <=> Inosine + Orthophosphate (R01126, EC 3.1.3.5). Catalysed by 5'/3'-nucleotidase: Snov_1880.
Step 3: From the substrate of step 1: AMP => Adenosine. AMP + H2O <=> Adenosine + Orthophosphate (R00183, EC 3.1.3.5). Catalysed by 5'/3'-nucleotidase: Snov_1880.
Step 4: Adenosine => Inosine. Adenosine + H2O <=> Inosine + Ammonia (R01560, EC 3.5.4.4). Catalysed by purine-nucleoside/S-methyl-5'-thioadenosine phosphorylase / adenosine deaminase: Snov_2466.
Step 5: Inosine <=> Hypoxanthine. Inosine + Orthophosphate <=> Hypoxanthine + alpha-D-Ribose 1-phosphate (R01863, EC 2.4.2.1). Catalysed by purine-nucleoside/S-methyl-5'-thioadenosine phosphorylase / adenosine deaminase: Snov_2466.
Step 6: Hypoxanthine => Xanthine. Hypoxanthine + NAD+ + H2O <=> Xanthine + NADH + H+ (R01768, EC 1.17.1.4). Catalysed by xanthine dehydrogenase YagR molybdenum-binding subunit: Snov_0396; xanthine dehydrogenase YagS FAD-binding subunit: Snov_0395; xanthine dehydrogenase YagT iron-sulfur-binding subunit: Snov_0394.
Step 7: Xanthine => Urate. Xanthine + NAD+ + H2O <=> Urate + NADH + H+ (R02103, EC 1.17.1.4). Catalysed by xanthine dehydrogenase YagR molybdenum-binding subunit: Snov_0396; xanthine dehydrogenase YagS FAD-binding subunit: Snov_0395; xanthine dehydrogenase YagT iron-sulfur-binding subunit: Snov_0394.

Reaction sequence 4
Step 1: IMP => N6-(1,2-Dicarboxyethyl)-AMP. GTP + IMP + L-Aspartate <=> GDP + Orthophosphate + N6-(1,2-Dicarboxyethyl)-AMP (R01135, EC 6.3.4.4). Catalysed by adenylosuccinate synthase: Snov_2992.
Step 2: N6-(1,2-Dicarboxyethyl)-AMP => AMP. N6-(1,2-Dicarboxyethyl)-AMP <=> Fumarate + AMP (R01083, EC 4.3.2.2). Catalysed by adenylosuccinate lyase: Snov_2143.
Step 3: AMP <=> ADP. ATP + AMP <=> 2 ADP (R00127, EC 2.7.4.3). Catalysed by adenylate kinase: Snov_1469.
Step 4: ADP <=> ATP. ATP + NDP <=> ADP + Nucleoside triphosphate (R00331, EC 2.7.4.6). Catalysed by nucleoside-diphosphate kinase: Snov_1106.

Reaction sequence 5
Step 1: GMP => Guanosine. GMP + H2O <=> Guanosine + Orthophosphate (R01227, EC 3.1.3.5). Catalysed by 5'/3'-nucleotidase: Snov_1880.
Step 2: Guanosine <=> Guanine. Guanosine + Orthophosphate <=> Guanine + alpha-D-Ribose 1-phosphate (R02147, EC 2.4.2.1). Catalysed by purine-nucleoside/S-methyl-5'-thioadenosine phosphorylase / adenosine deaminase: Snov_2466.
Step 3: Guanine => Xanthine. Guanine + H2O <=> Xanthine + Ammonia (R01676, EC 3.5.4.3). Catalysed by guanine deaminase: Snov_3385, Snov_3605, Snov_3792.
Step 4: Xanthine => Urate. Reaction R02103 (Snov_0396, Snov_0395, Snov_0394), as in step 7 of reaction sequence 3.

Reaction sequence 6
Step 1: ADP => dADP. dADP + Thioredoxin disulfide + H2O <=> Thioredoxin + ADP (R02017, EC 1.17.4.1). Catalysed by ribonucleoside-diphosphate reductase alpha chain: Snov_1319.
Step 2: dADP <=> dATP. ATP + dADP <=> ADP + dATP (R01137, EC 2.7.4.6). Catalysed by nucleoside-diphosphate kinase: Snov_1106.
Step 3: New starting compound: GDP => dGDP. dGDP + Thioredoxin disulfide + H2O <=> GDP + Thioredoxin (R02019, EC 1.17.4.1). Catalysed by ribonucleoside-diphosphate reductase alpha chain: Snov_1319.
Step 4: dGDP <=> dGTP. ATP + dGDP <=> ADP + dGTP (R01857, EC 2.7.4.6). Catalysed by nucleoside-diphosphate kinase: Snov_1106.
Step 5: New starting compound: CDP => dCDP. dCDP + Thioredoxin disulfide + H2O <=> Thioredoxin + CDP (R02024, EC 1.17.4.1). Catalysed by ribonucleoside-diphosphate reductase alpha chain: Snov_1319.
Step 6: dCDP <=> dCTP. ATP + dCDP <=> ADP + dCTP (R02326, EC 2.7.4.6). Catalysed by nucleoside-diphosphate kinase: Snov_1106.
Step 7: New starting compound: UDP <=> dUDP. dUDP + Thioredoxin disulfide + H2O <=> Thioredoxin + UDP (R02018, EC 1.17.4.1). Catalysed by ribonucleoside-diphosphate reductase alpha chain: Snov_1319.
Step 8: dUDP <=> dUTP. ATP + dUDP <=> ADP + dUTP (R02331, EC 2.7.4.6). Catalysed by nucleoside-diphosphate kinase: Snov_1106.

Reaction sequence 7
Step 1: UDP <=> dUDP. Reaction R02018 (Snov_1319), as in step 7 of reaction sequence 6.
Step 2: dUDP <=> dUTP. Reaction R02331 (Snov_1106), as in step 8 of reaction sequence 6.
Step 3: dUTP => dUMP. dUTP + H2O <=> dUMP + Diphosphate (R02100, EC 3.6.1.23). Catalysed by dUTP diphosphatase: Snov_0297.
Step 4: dUMP => dTMP. dUMP + 5,10-Methylenetetrahydrofolate <=> Dihydrofolate + dTMP (R02101, EC 2.1.1.45). Catalysed by thymidylate synthase: Snov_3097.
Step 5: dTMP => dTDP. ATP + dTMP <=> ADP + dTDP (R02094, EC 2.7.4.9). Catalysed by dTMP kinase: Snov_1770.
Step 6: dTDP <=> dTTP. ATP + dTDP <=> ADP + dTTP (R02093, EC 2.7.4.6). Catalysed by nucleoside-diphosphate kinase: Snov_1106.

Further reactions
* Adenine => Hypoxanthine. Adenine + H2O <=> Hypoxanthine + Ammonia (R01244, EC 3.5.4.2). Catalysed by adenine deaminase: Snov_0479.
* Hypoxanthine => IMP. IMP + Diphosphate <=> Hypoxanthine + 5-Phospho-alpha-D-ribose 1-diphosphate (R01132, EC 2.4.2.8). Catalysed by hypoxanthine phosphoribosyltransferase: Snov_3407.
* dGTP => Deoxyguanosine. dGTP + H2O <=> Deoxyguanosine + Triphosphate (R01856, EC 3.1.5.1). Catalysed by dGTPase: Snov_1891.
* dGMP => Deoxyguanosine. dGMP + H2O <=> Deoxyguanosine + Orthophosphate (R01968, EC 3.1.3.5, 3.1.3.89). Catalysed by 5'/3'-nucleotidase: Snov_1880; 5'-nucleotidase: Snov_3944.
* Guanine => GMP. GMP + Diphosphate <=> Guanine + 5-Phospho-alpha-D-ribose 1-diphosphate (R01229, EC 2.4.2.22, 2.4.2.8). Catalysed by hypoxanthine phosphoribosyltransferase: Snov_3407; xanthine phosphoribosyltransferase: Snov_2083.
* dGMP <=> dGDP. ATP + dGMP <=> ADP + dGDP (R02090, EC 2.7.4.8). Catalysed by guanylate kinase: Snov_1090.
* Cytosine => Uracil. Cytosine + H2O <=> Uracil + Ammonia (R00974, EC 3.5.4.1). Catalysed by cytosine/creatinine deaminase: Snov_2304, Snov_2842, Snov_3614.
* Uracil => UMP. UMP + Diphosphate <=> Uracil + 5-Phospho-alpha-D-ribose 1-diphosphate (R00966, EC 2.4.2.9). Catalysed by uracil phosphoribosyltransferase: Snov_0098.
* UMP => Uridine. UMP + H2O <=> Uridine + Orthophosphate (R00963, EC 3.1.3.5). Catalysed by 5'/3'-nucleotidase: Snov_1880.
* CMP => Cytidine. CMP + H2O <=> Cytidine + Orthophosphate (R00511, EC 3.1.3.5). Catalysed by 5'/3'-nucleotidase: Snov_1880.
* CMP <=> CDP. ATP + CMP <=> ADP + CDP (R00512, EC 2.7.4.25). Catalysed by CMP/dCMP kinase: Snov_3864.
* dUMP => dUDP. ATP + dUMP <=> ADP + dUDP (R02098, EC 2.7.4.9). Catalysed by dTMP kinase: Snov_1770.
* dUMP => Deoxyuridine. dUMP + H2O <=> Deoxyuridine + Orthophosphate (R02102, EC 3.1.3.5, 3.1.3.89). Catalysed by 5'/3'-nucleotidase: Snov_1880; 5'-nucleotidase: Snov_3944.
* dCMP => Deoxycytidine. dCMP + H2O <=> Deoxycytidine + Orthophosphate (R01664, EC 3.1.3.5, 3.1.3.89). Catalysed by 5'/3'-nucleotidase: Snov_1880; 5'-nucleotidase: Snov_3944.
* dCMP <=> dCDP. ATP + dCMP <=> ADP + dCDP (R01665, EC 2.7.4.25). Catalysed by CMP/dCMP kinase: Snov_3864.
* dCTP => dUTP. dCTP + H2O <=> dUTP + Ammonia (R02325, EC 3.5.4.13). Catalysed by dCTP deaminase: Snov_0687, Snov_4485.
* dTMP => Thymidine. dTMP + H2O <=> Thymidine + Orthophosphate (R01569, EC 3.1.3.5, 3.1.3.89). Catalysed by 5'/3'-nucleotidase: Snov_1880; 5'-nucleotidase: Snov_3944.
* Thymidine <=> Thymine. Thymidine + Orthophosphate <=> Thymine + 2-Deoxy-D-ribose 1-phosphate (R01570, EC 2.4.2.4). Catalysed by thymidine phosphorylase: Snov_1187.
* dTTP => dTMP. dTTP + H2O <=> dTMP + Diphosphate (R11323, EC 3.6.1.9). Catalysed by nucleoside triphosphate diphosphatase: Snov_1775.
* Adenosine <=> Adenine. Adenosine + Orthophosphate <=> Adenine + alpha-D-Ribose 1-phosphate (R01561, EC 2.4.2.1). Catalysed by purine-nucleoside/S-methyl-5'-thioadenosine phosphorylase / adenosine deaminase: Snov_2466.
* Xanthine => Xanthosine 5'-phosphate. Xanthosine 5'-phosphate + Diphosphate <=> Xanthine + 5-Phospho-alpha-D-ribose 1-diphosphate (R02142, EC 2.4.2.22, 2.4.2.8). Catalysed by hypoxanthine phosphoribosyltransferase: Snov_3407; xanthine phosphoribosyltransferase: Snov_2083.
* Xanthosine 5'-phosphate => Xanthosine. Xanthosine 5'-phosphate + H2O <=> Xanthosine + Orthophosphate (R02719, EC 3.1.3.5). Catalysed by 5'/3'-nucleotidase: Snov_1880.
* ATP => AMP. ATP + H2O <=> AMP + Diphosphate (R00087, EC 3.6.1.9). Catalysed by nucleoside triphosphate diphosphatase: Snov_1775.
* GTP => GMP. GTP + H2O <=> GMP + Diphosphate (R00426, EC 3.6.1.9). Catalysed by nucleoside triphosphate diphosphatase: Snov_1775.
* UTP => UMP. UTP + H2O <=> UMP + Diphosphate (R00662, EC 3.6.1.9). Catalysed by nucleoside triphosphate diphosphatase: Snov_1775.
* CTP => CMP. CTP + H2O <=> CMP + Diphosphate (R00515, EC 3.6.1.9). Catalysed by nucleoside triphosphate diphosphatase: Snov_1775.
* XTP => Xanthosine 5'-phosphate. XTP + H2O <=> Xanthosine 5'-phosphate + Diphosphate (R02720, EC 3.6.1.66). Catalysed by XTP/dITP diphosphohydrolase: Snov_3839.
* dIDP <=> dITP. ATP + dIDP <=> ADP + dITP (R03530, EC 2.7.4.6). Catalysed by nucleoside-diphosphate kinase: Snov_1106.
* dITP => 2'-Deoxyinosine 5'-phosphate. dITP + H2O <=> 2'-Deoxyinosine 5'-phosphate + Diphosphate (R03531, EC 3.6.1.66). Catalysed by XTP/dITP diphosphohydrolase: Snov_3839.
* 2'-Deoxyinosine 5'-phosphate => Deoxyinosine. 2'-Deoxyinosine 5'-phosphate + H2O <=> Deoxyinosine + Orthophosphate (R12958, EC 3.1.3.5, 3.1.3.89). Catalysed by 5'/3'-nucleotidase: Snov_1880; 5'-nucleotidase: Snov_3944.
* IDP <=> ITP. ATP + IDP <=> ADP + ITP (R00722, EC 2.7.4.6). Catalysed by nucleoside-diphosphate kinase: Snov_1106.
* dAMP <=> dADP. ATP + dAMP <=> ADP + dADP (R01547, EC 2.7.4.3). Catalysed by adenylate kinase: Snov_1469.
* dAMP => Deoxyadenosine. dAMP + H2O <=> Deoxyadenosine + Orthophosphate (R02088, EC 3.1.3.5, 3.1.3.89). Catalysed by 5'/3'-nucleotidase: Snov_1880; 5'-nucleotidase: Snov_3944.

Name of this pathway: Nucleotide metabolism - Ancylobacter novellus
KEGG pathway sno01232
Class: Pathway map

Modules complete in this genome
* Adenine ribonucleotide biosynthesis, IMP => ADP,ATP (M00049)
* Guanine ribonucleotide biosynthesis, IMP => GDP,GTP (M00050)
* Pyrimidine ribonucleotide biosynthesis, UMP => UDP/UTP,CDP/CTP (M00052)
* Guanine ribonucleotide degradation, GMP => Urate (M00959)
* Adenine ribonucleotide degradation, AMP => Urate (M00958)
